JX_bin_5_pep (JianfengLiu1/Biohydrogen_GEMs_iMeta): Central Metabolism
Organism: an organism or community that the file does not name
6 reactions and 7 genes.
The model file names no subsystems; reactions are grouped by the subsystem or pathway that their identifiers have in BiGG, VMH, KEGG or MetaCyc, so a group may be only a fragment of its pathway.

1. 1,3-propanediol dehydrogenase, EC 1.1.1.202
   3-Hydroxypropanal + H+ + Nicotinamide adenine dinucleotide - reduced <=> 1,3-Propanediol + Nicotinamide adenine dinucleotide  (cytosol)
   Genes: JX_bin_5_GM000155

2. Oxidative decarboxylation of acetolacate chemical
   (S)-2-Acetolactate + H+ + 0.5 O2 => CO2 + Diacetyl + H2O  (cytosol)

3. Fumarate reductase / succinate dehydrogenase (irreversible) (periplasmic, membrane potential dissipating)
   2 H+ [periplasm] + Menaquinone 8 [cytosol] + Succinate [cytosol] => Fumarate [cytosol] + 2 H+ [cytosol] + Menaquinol 8 [cytosol]
   Genes: JX_bin_5_GM000314 and JX_bin_5_GM000315 and JX_bin_5_GM000316

4. Glycerol-3-phosphate dehydrogenase (FAD), EC 1.1.5.3, 1.1.99.5
   Flavin adenine dinucleotide oxidized + Glycerol 3-phosphate <=> Dihydroxyacetone phosphate + Flavin adenine dinucleotide reduced  (cytosol)
   Genes: JX_bin_5_GM000319

5. Pyruvate,phosphate dikinase., EC 2.7.9.1
   ATP + Phosphate + Pyruvate => AMP + H+ + Phosphoenolpyruvate + Diphosphate  (cytosol)
   Genes: JX_bin_5_GM002029

6. Vinylacetyl-CoA Delta-isomerase, EC 5.3.3.3
   Vinylacetyl-CoA <=> Crotonoyl-CoA  (cytosol)
   Genes: JX_bin_5_GM002000